One subsystem of EMBL GEMs Helicobacter hepaticus ATCC 51449, a genome-scale metabolic model of Helicobacter hepaticus ATCC 51449: 9 reactions and 9 genes.
The model file names no subsystems; reactions are grouped by the subsystem or pathway that their identifiers have in BiGG, VMH, KEGG or MetaCyc, so a group may be only a fragment of its pathway.

1. Histidinol-phosphatase, EC 3.1.3.15
   H2O + L-Histidinol phosphate => L-Histidinol + Phosphate  (cytosol)
   Genes: WP_011116553.1 or WP_034367039.1

2. Histidinol dehydrogenase, EC 1.1.1.23
   H2O + L-Histidinol + 2 NAD+ => 3 H+ + L-Histidine + 2 NADH  (cytosol)
   Genes: WP_011116560.1

3. Phosphoribosylpyrophosphate synthetase, EC 2.7.6.1
   ATP + Alpha-D-Ribose 5-phosphate <=> AMP + H+ + 5-Phospho-alpha-D-ribose 1-diphosphate  (cytosol)
   Genes: WP_011116376.1

4. ATP phosphoribosyltransferase, EC 2.4.2.17
   ATP + 5-Phospho-alpha-D-ribose 1-diphosphate => Diphosphate + 1-(5-Phosphoribosyl)-ATP  (cytosol)
   Genes: WP_011114992.1

5. Phosphoribosyl-ATP pyrophosphatase, EC 3.6.1.31
   H2O + 1-(5-Phosphoribosyl)-ATP => H+ + Diphosphate + 1-(5-Phosphoribosyl)-AMP  (cytosol)
   Genes: WP_011115291.1

6. Phosphoribosyl-AMP cyclohydrolase, EC 3.5.4.19
   H2O + 1-(5-Phosphoribosyl)-AMP => 1-(5-Phosphoribosyl)-5-[(5-phosphoribosylamino)methylideneamino]imidazole-4-carboxamide  (cytosol)
   Genes: WP_011115291.1

7. 1-(5-phosphoribosyl)-5-[(5-phosphoribosylamino)methylideneamino)imidazole-4-carboxamide isomerase, EC 5.3.1.16
   1-(5-Phosphoribosyl)-5-[(5-phosphoribosylamino)methylideneamino]imidazole-4-carboxamide <=> 5-[(5-phospho-1-deoxyribulos-1-ylamino)methylideneamino]-1-(5-phosphoribosyl)imidazole-4-carboxamide  (cytosol)
   Genes: WP_011115666.1

8. Imidazole-glycerol-3-phosphate synthase, EC 4.1.3.-
   L-Glutamine + 5-[(5-phospho-1-deoxyribulos-1-ylamino)methylideneamino]-1-(5-phosphoribosyl)imidazole-4-carboxamide => 5-Amino-1-(5-Phospho-D-ribosyl)imidazole-4-carboxamide + D-erythro-1-(Imidazol-4-yl)glycerol 3-phosphate + L-Glutamate + H+  (cytosol)
   Genes: WP_011116016.1 or (WP_011115327.1 and WP_011116016.1)

9. Imidazoleglycerol-phosphate dehydratase, EC 4.2.1.19
   D-erythro-1-(Imidazol-4-yl)glycerol 3-phosphate => H2O + 3-(Imidazol-4-yl)-2-oxopropyl phosphate  (cytosol)
   Genes: WP_034367039.1

Subsystem: Histidine metabolism